Pathway: Benzoate degradation - Magnetospirillum gryphiswaldense MSR-1 v2
KEGG pathway mgy00362
Organism: Magnetospirillum gryphiswaldense MSR-1 v2 (Prokaryotes > Bacteria > Alphaproteobacteria > Magnetospirillum)
Genes are placed on KEGG's reference pathway by orthology. The organism may not use every step.
Only part of this genome's gene assignments is listed here.
Class: Metabolism > Xenobiotics biodegradation and metabolism

## Reactions
- Cyclohexane-1-carboxylate => trans-4-Hydroxycyclohexanecarboxylate. Cyclohexane-1-carboxylate + 2 Reduced ferredoxin + Oxygen + 2 H+ <=> trans-4-Hydroxycyclohexanecarboxylate + 2 Oxidized ferredoxin + H2O (R13327, EC 1.14.15.40). Catalysed by ferredoxin, 2Fe-2S: fdxB (MGMSRv2__1381).
- 3-Oxoadipyl-CoA => Succinyl-CoA + Acetyl-CoA. Succinyl-CoA + Acetyl-CoA <=> CoA + 3-Oxoadipyl-CoA (R00829, EC 2.3.1.174). Catalysed by 3-oxoadipyl-CoA thiolase: paaE (MGMSRv2__3177).
- Glutaryl-CoA => Crotonoyl-CoA. Glutaryl-CoA + Electron-transferring flavoprotein <=> Crotonoyl-CoA + Reduced electron-transferring flavoprotein + CO2 (R02488, EC 1.3.8.6). Catalysed by glutaryl-CoA dehydrogenase: MGMSRv2__1617.
- Crotonoyl-CoA => (S)-3-Hydroxybutanoyl-CoA. (S)-3-Hydroxybutanoyl-CoA <=> Crotonoyl-CoA + H2O (R03026, EC 4.2.1.17). Catalysed by enoyl-CoA hydratase: paaF (MGMSRv2__2895), paaF (MGMSRv2__3173).
- (S)-3-Hydroxybutanoyl-CoA => Acetoacetyl-CoA. (S)-3-Hydroxybutanoyl-CoA + NADP+ <=> Acetoacetyl-CoA + NADPH + H+ (R01976, EC 1.1.1.157). Catalysed by 3-hydroxybutyryl-CoA dehydrogenase: mmgB (MGMSRv2__1554), paaH (MGMSRv2__3175), mmgB (MGMSRv2__3942).
- Acetoacetyl-CoA => Acetyl-CoA. 2 Acetyl-CoA <=> CoA + Acetoacetyl-CoA (R00238, EC 2.3.1.9). Catalysed by acetyl-CoA C-acetyltransferase: atoB (MGMSRv2__0194), phbA (MGMSRv2__1838).
